One subsystem of 2702.173 (emmamglass/bacterialvaginosis_interactions), a genome-scale metabolic model of Gardnerella vaginalis: 4 reactions and 3 genes.
The model file names no subsystems; reactions are grouped by the subsystem or pathway that their identifiers have in BiGG, VMH, KEGG or MetaCyc, so a group may be only a fragment of its pathway.
The model names genes by KEGG entries, such as gvh:HMPREF9231_0304. These are probably homologs, not this organism's own genes.

- H2CO3 + ATP + Propionyl-CoA → D-methylmalonyl-CoA + ADP + Phosphate + H+ in the cytosol. Propionyl-Coa Carboxylase (EC 6.4.1.3), encoded by gvh:HMPREF9231_0304 or gva:HMPREF0424_1199.
- 2-Oxoglutarate + L-Valine ⇌ L-Glutamate + 3-Methyl-2-oxobutanoate in the cytosol. Valine Transaminase (EC 2.6.1.42, 2.6.1.6), encoded by gva:HMPREF0424_0858.
- L-Isoleucine + 2-Oxoglutarate ⇌ 3MOP + L-Glutamate in the cytosol. Isoleucine Transaminase (EC 2.6.1.42), encoded by gva:HMPREF0424_0858.
- L-Leucine + 2-Oxoglutarate ⇌ 4MOP + L-Glutamate in the cytosol. BRANCHED-CHAINAMINOTRANSFERLEU-RXN (EC 2.6.1.42, 2.6.1.6, 2.6.1.67), encoded by gva:HMPREF0424_0858.

Genes: gvh:HMPREF9231_0304, gva:HMPREF0424_1199, gva:HMPREF0424_0858

Subsystem: Valine, leucine and isoleucine degradation